Cell Envelope Biosynthesis in an organism or community that the file does not name
Subsystem of SRR9222439.asm1 (Gibbons-Lab/2021_microbiome_course_data), a genome-scale metabolic model of an organism or community that the file does not name. It holds 43 reactions and 25 genes.
The model file names no subsystems; reactions are grouped by the subsystem or pathway that their identifiers have in BiGG, VMH, KEGG or MetaCyc, so a group may be only a fragment of its pathway.

reaction | equation | compartment | EC | gene rule | PMID
3HAD80: 3-hydroxyacyl-[acyl-carrier-protein] dehydratase (n-C8:0) | (R)-3-Hydroxyoctanoyl-[acyl-carrier protein] → H2O + Trans-Oct-2-enoyl-[acyl-carrier protein] | cytosol | 2.3.1.-, 2.3.1.85, 2.3.1.86, 4.2.1.58, 4.2.1.59, 4.2.1.61 | k141_20_58 | -
EAR80x: Enoyl-[acyl-carrier-protein] reductase (NADH) (n-C8:0) | H+ + NADH + Trans-Oct-2-enoyl-[acyl-carrier protein] → NAD+ + Octanoyl-ACP (n-C8:0ACP) | cytosol | 2.3.1.- | k141_76_210 | -
FA80ACPHi: Fatty-acyl-ACP hydrolase | H2O + Octanoyl-ACP (n-C8:0ACP) → Acyl carrier protein + H+ + Octanoate (n-C8:0) | cytosol | 3.1.2.21 | - | -
AACPS2: Acyl-[acyl-carrier-protein] synthetase  (n-C14:1) | Acyl carrier protein + ATP + Tetradecenoate (n-C14:1) → AMP + Diphosphate + Cis-tetradec-7-enoyl-[acyl-carrier protein] (n-C14:1) | cytosol | 6.2.1.20 | k141_76_124 | -
FA141ACPHi: Fatty-acyl-ACP hydrolase | H2O + Cis-tetradec-7-enoyl-[acyl-carrier protein] (n-C14:1) → Acyl carrier protein + H+ + Tetradecenoate (n-C14:1) | cytosol | 3.1.2.14 | k141_72_40 | -
AACPS4: Acyl-[acyl-carrier-protein] synthetase  (n-C16:1) | Acyl carrier protein + ATP + Hexadecenoate (n-C16:1) → AMP + Cis-hexadec-9-enoyl-[acyl-carrier protein] (n-C16:1) + Diphosphate | cytosol | - | k141_76_124 | -
FA161ACPHi: Fatty-acyl-ACP hydrolase | H2O + Cis-hexadec-9-enoyl-[acyl-carrier protein] (n-C16:1) → Acyl carrier protein + H+ + Hexadecenoate (n-C16:1) | cytosol | 3.1.2.14 | k141_72_40 | -
AACPS7: Acyl-[acyl-carrier-protein] synthetase  (n-C12:0) | Acyl carrier protein + ATP + Dodecanoate (n-C12:0) → AMP + Dodecanoyl-ACP (n-C12:0ACP) + Diphosphate | cytosol | 6.2.1. | k141_76_124 | -
FA120ACPHi: Fatty-acyl-ACP hydrolase | Dodecanoyl-ACP (n-C12:0ACP) + H2O → Acyl carrier protein + Dodecanoate (n-C12:0) + H+ | cytosol | 3.1.2.21 | k141_72_40 | -
AACPS9: Acyl-[acyl-carrier-protein] synthetase  (n-C8:0) | Acyl carrier protein + ATP + Octanoate (n-C8:0) → AMP + Octanoyl-ACP (n-C8:0ACP) + Diphosphate | cytosol | 6.2.1. | k141_76_124 | -
ALAALAr: D-alanine-D-alanine ligase (reversible) | 2 D-Alanine + ATP ⇌ ADP + D-Alanyl-D-alanine + H+ + Phosphate | cytosol | 6.3.2.4 | k141_17_47 | -
UGMDDS: UDP-N-acetylmuramoyl-L-alanyl-D-glutamyl-meso-2,6-diaminopimeloyl-D-alanyl-D-alanine synthetase | D-Alanyl-D-alanine + ATP + UDP-N-acetylmuramoyl-L-alanyl-D-gamma-glutamyl-meso-2,6-diaminopimelate → ADP + H+ + Phosphate + UDP-N-acetylmuramoyl-L-alanyl-D-glutamyl-meso-2,6-diaminopimeloyl-D-alanyl-D-alanine | cytosol | 6.3.2.10 | k141_17_52 | -
PAPPT3: Phospho-N-acetylmuramoyl-pentapeptide-transferase (meso-2,6-diaminopimelate) | Undecaprenyl phosphate + UDP-N-acetylmuramoyl-L-alanyl-D-glutamyl-meso-2,6-diaminopimeloyl-D-alanyl-D-alanine → Undecaprenyl-diphospho-N-acetylmuramoyl-L-alanyl-D-glutamyl-meso-2,6-diaminopimeloyl-D-alanyl-D-alanine + UMP | cytosol | 2.7.8.13 | k141_17_51 | -
UAGPT3: UDP-N-acetylglucosamine-N-acetylmuramyl-(pentapeptide)pyrophosphoryl-undecaprenol N-acetylglucosamine transferase | UDP-N-acetyl-D-glucosamine + Undecaprenyl-diphospho-N-acetylmuramoyl-L-alanyl-D-glutamyl-meso-2,6-diaminopimeloyl-D-alanyl-D-alanine → H+ + Undecaprenyl-diphospho-N-acetylmuramoyl-(N-acetylglucosamine)-L-ala-D-glu-meso-2,6-diaminopimeloyl-D-ala-D-ala + UDP | cytosol | 2.4.1.227 | k141_17_49 | -
FACOAL100t2pp: Fatty-acid-CoA ligase (decanoate transport via vectoral Co-A coupling) | ATP [cytosol] + CoA [cytosol] + Decanoate (n-C10:0) [periplasm] + H+ [periplasm] → AMP [cytosol] + Decanoyl-CoA (n-C10:0CoA) [cytosol] + H+ [cytosol] + Diphosphate [cytosol] | several | - | k141_56_215 | -
FACOAL120t2pp: Fatty-acid-CoA ligase (dodecanoate transport via vectoral Co-A coupling) | ATP [cytosol] + CoA [cytosol] + Dodecanoate (n-C12:0) [periplasm] + H+ [periplasm] → AMP [cytosol] + Dodecanoyl-CoA (n-C12:0CoA) [cytosol] + H+ [cytosol] + Diphosphate [cytosol] | several | - | k141_56_215 | -
FACOAE120: Fatty-acid-CoA thioesterase (dodecanoate) | Dodecanoyl-CoA (n-C12:0CoA) + H2O → CoA + Dodecanoate (n-C12:0) + H+ | cytosol | 3.1.2.2 | - | -
FACOAL140t2pp: Fatty-acid-CoA ligase (tetradecanoate transport via vectoral Co-A coupling) | ATP [cytosol] + CoA [cytosol] + H+ [periplasm] + Tetradecanoate (n-C14:0) [periplasm] → AMP [cytosol] + H+ [cytosol] + Diphosphate [cytosol] + Tetradecanoyl-CoA (n-C14:0CoA) [cytosol] | several | - | k141_56_215 | -
FACOAE140: Fatty-acid-CoA thioesterase (tetradecanoate) | H2O + Tetradecanoyl-CoA (n-C14:0CoA) → CoA + H+ + Tetradecanoate (n-C14:0) | cytosol | 3.1.2.2 | k141_20_15 | -
FACOAL141t2pp: Fatty-acid-CoA ligase (tetradecenoate transport via vectoral Co-A coupling) | ATP [cytosol] + CoA [cytosol] + H+ [periplasm] + Tetradecenoate (n-C14:1) [periplasm] → AMP [cytosol] + H+ [cytosol] + Diphosphate [cytosol] + Tetradecenoyl-CoA (n-C14:1CoA) [cytosol] | several | - | k141_56_215 | -
FACOAL160t2pp: Fatty-acid-CoA ligase (hexadecanoate transport via vectoral Co-A coupling) | ATP [cytosol] + CoA [cytosol] + H+ [periplasm] + Hexadecanoate (n-C16:0) [periplasm] → AMP [cytosol] + H+ [cytosol] + Palmitoyl-CoA (n-C16:0CoA) [cytosol] + Diphosphate [cytosol] | several | - | k141_56_215 | -
FACOAE160: Fatty-acid-CoA thioesterase (hexadecanoate) | H2O + Palmitoyl-CoA (n-C16:0CoA) → CoA + H+ + Hexadecanoate (n-C16:0) | cytosol | 3.1.2.2, 3.1.2.22 | k141_20_15 | -
FACOAL161t2pp: Fatty-acid-CoA ligase (hexadecenoate transport via vectoral Co-A coupling) | ATP [cytosol] + CoA [cytosol] + H+ [periplasm] + Hexadecenoate (n-C16:1) [periplasm] → AMP [cytosol] + H+ [cytosol] + Hexadecenoyl-CoA (n-C16:1CoA) [cytosol] + Diphosphate [cytosol] | several | - | k141_56_215 | -
FACOAE161: Fatty-acid-CoA thioesterase (hexadecenoate) | H2O + Hexadecenoyl-CoA (n-C16:1CoA) → CoA + H+ + Hexadecenoate (n-C16:1) | cytosol | - | k141_20_15 | -
FACOAL180t2pp: Fatty-acid-CoA ligase (octadecanoate transport via vectoral Co-A coupling) | ATP [cytosol] + CoA [cytosol] + H+ [periplasm] + Octadecanoate (n-C18:0) [periplasm] → AMP [cytosol] + H+ [cytosol] + Diphosphate [cytosol] + Stearoyl-CoA (n-C18:0CoA) [cytosol] | several | - | k141_56_215 | -
FACOAL181t2pp: Fatty-acid-CoA ligase (octadecenoate transport via vectoral Co-A coupling) | ATP [cytosol] + CoA [cytosol] + H+ [periplasm] + Octadecenoate (n-C18:1) [periplasm] → AMP [cytosol] + H+ [cytosol] + Octadecenoyl-CoA (n-C18:1CoA) [cytosol] + Diphosphate [cytosol] | several | - | k141_56_215 | -
FACOAL60t2pp: Fatty-acid-CoA ligase (hexanoate transport via vectoral Co-A coupling) | ATP [cytosol] + CoA [cytosol] + H+ [periplasm] + Hexanoate (n-C6:0) [periplasm] → AMP [cytosol] + H+ [cytosol] + Hexanoyl-CoA (n-C6:0CoA) [cytosol] + Diphosphate [cytosol] | several | - | k141_56_215 | -
FACOAL80t2pp: Fatty-acid-CoA ligase (octanoate transport via vectoral Co-A coupling) | ATP [cytosol] + CoA [cytosol] + H+ [periplasm] + Octanoate (n-C8:0) [periplasm] → AMP [cytosol] + H+ [cytosol] + Octanoyl-CoA (n-C8:0CoA) [cytosol] + Diphosphate [cytosol] | several | - | k141_56_215 | -
G1PACT: Glucosamine-1-phosphate N-acetyltransferase | Acetyl-CoA + D-Glucosamine 1-phosphate → N-Acetyl-D-glucosamine 1-phosphate + CoA + H+ | cytosol | 2.3.1.157, 2.3.1.4 | k141_20_11 | -
UAGDP: UDP-N-acetylglucosamine diphosphorylase | N-Acetyl-D-glucosamine 1-phosphate + H+ + UTP → Diphosphate + UDP-N-acetyl-D-glucosamine | cytosol | 2.7.7.23 | k141_20_11 | -
UAGCVT: UDP-N-acetylglucosamine 1-carboxyvinyltransferase | Phosphoenolpyruvate + UDP-N-acetyl-D-glucosamine → Phosphate + UDP-N-acetyl-3-O-(1-carboxyvinyl)-D-glucosamine | cytosol | 2.5.1.7 | k141_20_38 | -
UAPGR: UDP-N-acetylenolpyruvoylglucosamine reductase | H+ + NADPH + UDP-N-acetyl-3-O-(1-carboxyvinyl)-D-glucosamine → NADP+ + UDP-N-acetylmuramate | cytosol | 1.3.1.98 | k141_17_5 or k141_56_164 | -
UAMAS: UDP-N-acetylmuramoyl-L-alanine synthetase | L-Alanine + ATP + UDP-N-acetylmuramate → ADP + H+ + Phosphate + UDP-N-acetylmuramoyl-L-alanine | cytosol | 6.3.2.8 | k141_17_48 | -
UAMAGS: UDP-N-acetylmuramoyl-L-alanyl-D-glutamate synthetase | ATP + D-Glutamate + UDP-N-acetylmuramoyl-L-alanine → ADP + H+ + Phosphate + UDP-N-acetylmuramoyl-L-alanyl-D-glutamate | cytosol | 6.3.2.9 | k141_17_50 | -
UAAGDS: UDP-N-acetylmuramoyl-L-alanyl-D-glutamyl-meso-2,6-diaminopimelate synthetase | Meso-2,6-Diaminoheptanedioate + ATP + UDP-N-acetylmuramoyl-L-alanyl-D-glutamate → ADP + H+ + Phosphate + UDP-N-acetylmuramoyl-L-alanyl-D-gamma-glutamyl-meso-2,6-diaminopimelate | cytosol | 6.3.2.13 | k141_17_53 | -
GALUi: UTP-glucose-1-phosphate uridylyltransferase (irreversible) | D-Glucose 1-phosphate + H+ + UTP → Diphosphate + UDPglucose | cytosol | 2.7.7.64, 2.7.7.9 | k141_71_19 | -
GF6PTA: Glutamine-fructose-6-phosphate transaminase | D-Fructose 6-phosphate + L-Glutamine → D-Glucosamine 6-phosphate + L-Glutamate | cytosol | 2.6.1.16 | k141_18_51 | -
PGAMT: Phosphoglucosamine mutase | D-Glucosamine 1-phosphate ⇌ D-Glucosamine 6-phosphate | cytosol | 5.4.2.10 | k141_18_50 | -
GLUR: Glutamate racemase | D-Glutamate ⇌ L-Glutamate | cytosol | 5.1.1.3 | k141_67_33 | -
UDCPDP: Undecaprenyl-diphosphatase | H2O + Undecaprenyl diphosphate → H+ + Phosphate + Undecaprenyl phosphate | cytosol | - | k141_38_140 or k141_81_51 | -
UDCPDPex: Undecaprenyl-diphosphatase (periplasm) | H2O + Undecaprenyl diphosphate → H+ + Phosphate + Undecaprenyl phosphate | extracellular space | - | k141_38_140 | -
GDPMNP: GDP-mannose phyrophosphatase | GDP-D-mannose + H2O → GMP + 2 H+ + D-Mannose 1-phosphate | cytosol | 3.6.1.-, 3.6.1.21 | - | -
MAN1PT2: Mannose-1-phosphate guanylyltransferase (GDP) | GDP + H+ + D-Mannose 1-phosphate → GDP-D-mannose + Phosphate | cytosol | 2.7.7.22 | k141_26_4 or k141_76_569 | -

Genes: k141_20_58, k141_76_124, k141_17_47, k141_76_210, k141_72_40, k141_20_15, k141_56_215, k141_20_11, k141_71_19, k141_18_51, k141_67_33, k141_26_4, k141_76_569, k141_17_51, k141_18_50, k141_17_53, k141_20_38, k141_17_49, k141_17_50, k141_17_48, k141_17_5, k141_56_164, k141_38_140, k141_81_51, k141_17_52